Eutrema_salsugineum_SEED_model (dengxiao01/model_contorl): superpathway of acetyl-CoA biosynthesis
Organism: Eutrema salsugineum
5 reactions and 7 genes.
The model file names no subsystems; reactions are grouped by the subsystem or pathway that their identifiers have in BiGG, VMH, KEGG or MetaCyc, so a group may be only a fragment of its pathway.

1. RXN0-1132, EC 1.8.1.4
   NAD + Pyruvate-dehydrogenase-dihydrolipoate ⇌ NADH + H+ + Pyruvate-dehydrogenase-lipoate  (nucleus_0)
   Genes: Thhalv10020389m or Thhalv10024608m

2. dihydrolipoyl acetyltransferase d0, EC 2.3.1.12
   CoA + Pyruvate-dehydrogenase-acetylDHlipoyl → Acetyl-CoA + Pyruvate-dehydrogenase-dihydrolipoate  (stroma_0)
   Genes: Thhalv10004077m or Thhalv10010192m or Thhalv10011375m or Thhalv10020481m or Thhalv10007561m

3. RXN0-1132, EC 1.8.1.4
   NAD + Pyruvate-dehydrogenase-dihydrolipoate ⇌ NADH + H+ + Pyruvate-dehydrogenase-lipoate  (stroma_0)
   Genes: Thhalv10020389m or Thhalv10024608m

4. dihydrolipoyl acetyltransferase m0, EC 2.3.1.12
   CoA + Pyruvate-dehydrogenase-acetylDHlipoyl → Acetyl-CoA + Pyruvate-dehydrogenase-dihydrolipoate  (mitochondria_0)
   Genes: Thhalv10004077m or Thhalv10010192m or Thhalv10011375m or Thhalv10020481m or Thhalv10007561m

5. RXN0-1132, EC 1.8.1.4
   NAD + Pyruvate-dehydrogenase-dihydrolipoate ⇌ NADH + H+ + Pyruvate-dehydrogenase-lipoate  (mitochondria_0)
   Genes: Thhalv10020389m or Thhalv10024608m